A KEGG organism pathway
Organism: Pseudomonas protegens Cab57 (Prokaryotes > Bacteria > other Gammaproteobacteria > Pseudomonas)
Projected from a reference pathway through KEGG orthologs, so not all of it need apply to this organism.

[Reactions]
* 2-Fluorobenzoate => 2-Fluorocyclohexadiene-cis,cis-1,2-diol-1-carboxylate. 2-Fluorobenzoate + NADH + H+ + Oxygen <=> 2-Fluorocyclohexadiene-cis,cis-1,2-diol-1-carboxylate + NAD+ (R08100, EC 1.14.12.10). Catalysed by benzoate/toluate 1,2-dioxygenase subunit alpha: PPC_3954; benzoate/toluate 1,2-dioxygenase subunit beta: xylYI (PPC_3953); benzoate/toluate 1,2-dioxygenase reductase component: PPC_3952.
* 2-Fluorobenzoate => 6-Fluorocyclohexadiene-cis,cis-1,2-diol-1-carboxylate. 2-Fluorobenzoate + NADH + H+ + Oxygen <=> 6-Fluorocyclohexadiene-cis,cis-1,2-diol-1-carboxylate + NAD+ (R08101, EC 1.14.12.10). Catalysed by benzoate/toluate 1,2-dioxygenase subunit alpha: PPC_3954; benzoate/toluate 1,2-dioxygenase subunit beta: xylYI; benzoate/toluate 1,2-dioxygenase reductase component: PPC_3952.
* 3-Fluorocatechol => 2-Fluoro-cis,cis-muconate. 3-Fluorocatechol + Oxygen <=> 2-Fluoro-cis,cis-muconate (R08114, EC 1.13.11.1). Catalysed by catechol 1,2-dioxygenase: PPC_3956.
* 4-Fluorocatechol => 3-Fluoro-cis,cis-muconate. 4-Fluorocatechol + Oxygen <=> 3-Fluoro-cis,cis-muconate (R08115, EC 1.13.11.1). Catalysed by catechol 1,2-dioxygenase: PPC_3956.
* 3-Fluoro-cis,cis-muconate <=> 4-Fluoromuconolactone (R08116, EC 5.5.1.1). Catalysed by muconate cycloisomerase: catB (PPC_3958).
* 3-Fluorobenzoate => 3-Fluorocyclohexadiene-cis,cis-1,2-diol-1-carboxylate. 3-Fluorobenzoate + NADH + Oxygen + H+ <=> 3-Fluorocyclohexadiene-cis,cis-1,2-diol-1-carboxylate + NAD+ (R08108, EC 1.14.12.10). Catalysed by benzoate/toluate 1,2-dioxygenase subunit alpha: PPC_3954; benzoate/toluate 1,2-dioxygenase subunit beta: xylYI; benzoate/toluate 1,2-dioxygenase reductase component: PPC_3952.
* 3-Fluorocyclohexadiene-cis,cis-1,2-diol-1-carboxylate => 3-Fluorocatechol. 3-Fluorocyclohexadiene-cis,cis-1,2-diol-1-carboxylate + NAD+ <=> 3-Fluorocatechol + NADH + CO2 + H+ (R08111, EC 1.3.1.25). Catalysed by dihydroxycyclohexadiene carboxylate dehydrogenase: benD (PPC_3951).
* 3-Fluorobenzoate => 5-Fluorocyclohexadiene-cis,cis-1,2-diol-1-carboxylate. 3-Fluorobenzoate + NADH + H+ + Oxygen <=> 5-Fluorocyclohexadiene-cis,cis-1,2-diol-1-carboxylate + NAD+ (R08109, EC 1.14.12.10). Catalysed by benzoate/toluate 1,2-dioxygenase subunit alpha: PPC_3954; benzoate/toluate 1,2-dioxygenase subunit beta: xylYI; benzoate/toluate 1,2-dioxygenase reductase component: PPC_3952.
* 5-Fluorocyclohexadiene-cis,cis-1,2-diol-1-carboxylate => 4-Fluorocatechol. 5-Fluorocyclohexadiene-cis,cis-1,2-diol-1-carboxylate + NAD+ <=> 4-Fluorocatechol + NADH + CO2 + H+ (R08112, EC 1.3.1.25). Catalysed by dihydroxycyclohexadiene carboxylate dehydrogenase: benD.
* 4-Fluorobenzoate => 4-Fluorocyclohexadiene-cis,cis-1,2-diol-1-carboxylate. 4-Fluorobenzoate + NADH + H+ + Oxygen <=> 4-Fluorocyclohexadiene-cis,cis-1,2-diol-1-carboxylate + NAD+ (R08110, EC 1.14.12.10). Catalysed by benzoate/toluate 1,2-dioxygenase subunit alpha: PPC_3954; benzoate/toluate 1,2-dioxygenase subunit beta: xylYI; benzoate/toluate 1,2-dioxygenase reductase component: PPC_3952.
* 4-Fluorocyclohexadiene-cis,cis-1,2-diol-1-carboxylate => 4-Fluorocatechol. 4-Fluorocyclohexadiene-cis,cis-1,2-diol-1-carboxylate + NAD+ <=> 4-Fluorocatechol + NADH + CO2 + H+ (R08113, EC 1.3.1.25). Catalysed by dihydroxycyclohexadiene carboxylate dehydrogenase: benD.

Name of this pathway: Fluorobenzoate degradation - Pseudomonas protegens Cab57
KEGG pathway ppro00364
Class: Metabolism > Xenobiotics biodegradation and metabolism
